Mada85 (Talon-Jost/SynCom): Entner-Doudoroff pathway II (non-phosphorylative)
Organism: an organism or community that the file does not name
10 reactions and 2 genes.

1. 2-phospho-D-glycerate hydro-lyase (phosphoenolpyruvate-forming), EC 4.2.1.11
   2-Phospho-D-glycerate ⇌ H2O + Phosphoenolpyruvate  (cytosol)
   Genes: gnl_DSMZ_unitig_0_quiver_consensus_2580372_2579101

2. ATP:pyruvate 2-O-phosphotransferase, EC 2.7.1.40
   H+ + ADP + Phosphoenolpyruvate → Pyruvate + ATP  (cytosol)
   Genes: gnl_DSMZ_unitig_0_quiver_consensus_1800270_1798864

3. GTP:pyruvate 2-O-phosphotransferase, EC 2.7.1.40
   H+ + Phosphoenolpyruvate + GDP → Pyruvate + GTP  (cytosol)
   Genes: gnl_DSMZ_unitig_0_quiver_consensus_1800270_1798864

4. CTP:pyruvate 2-O-phosphotransferase, EC 2.7.1.40
   H+ + Phosphoenolpyruvate + CDP → Pyruvate + CTP  (cytosol)
   Genes: gnl_DSMZ_unitig_0_quiver_consensus_1800270_1798864

5. UTP:pyruvate 2-O-phosphotransferase, EC 2.7.1.40
   H+ + UDP + Phosphoenolpyruvate → Pyruvate + UTP  (cytosol)
   Genes: gnl_DSMZ_unitig_0_quiver_consensus_1800270_1798864

6. ITP:pyruvate 2-O-phosphotransferase, EC 2.7.1.40
   H+ + Phosphoenolpyruvate + IDP → Pyruvate + ITP  (cytosol)
   Genes: gnl_DSMZ_unitig_0_quiver_consensus_1800270_1798864

7. dATP:pyruvate 2-O-phosphotransferase, EC 2.7.1.40
   H+ + Phosphoenolpyruvate + dADP → Pyruvate + dATP  (cytosol)
   Genes: gnl_DSMZ_unitig_0_quiver_consensus_1800270_1798864

8. dGTP:pyruvate 2-O-phosphotransferase, EC 2.7.1.40
   H+ + Phosphoenolpyruvate + dGDP → Pyruvate + dGTP  (cytosol)
   Genes: gnl_DSMZ_unitig_0_quiver_consensus_1800270_1798864

9. NTP:pyruvate O2-phosphotransferase, EC 2.7.1.40
   H+ + Phosphoenolpyruvate + NDP → Pyruvate + NTP  (cytosol)
   Genes: gnl_DSMZ_unitig_0_quiver_consensus_1800270_1798864

10. 3-Phospho-D-erythronate hydro-lyase, EC 4.2.1.11
   3-Phospho-D-erythronate ⇌ H2O + Phosphoenol-4-deoxy-3-tetrulosonate  (cytosol)
   Genes: gnl_DSMZ_unitig_0_quiver_consensus_2580372_2579101